A KEGG organism pathway
Organism: Chlamydia trachomatis Ia/SotonIa1 (Prokaryotes > Bacteria > Chlamydiota > Chlamydia)
Projected from a reference pathway through KEGG orthologs, so not all of it need apply to this organism.

[Reaction sequence 1]
1) Acetyl-[acyl-carrier protein] + Malonyl-[acyl-carrier protein] => Acetoacetyl-[acp]. Acetyl-[acyl-carrier protein] + Malonyl-[acyl-carrier protein] <=> Acetoacetyl-[acp] + CO2 + Acyl-carrier protein (R04355, EC 2.3.1.179). Catalysed by 3-oxoacyl-[acyl-carrier-protein] synthase II: SOTONIA1_00826.
2) Acetoacetyl-[acp] <=> (3R)-3-Hydroxybutanoyl-[acyl-carrier protein]. (3R)-3-Hydroxybutanoyl-[acyl-carrier protein] + NADP+ <=> Acetoacetyl-[acp] + NADPH + H+ (R04533, EC 1.1.1.100). Catalysed by 3-oxoacyl-[acyl-carrier protein] reductase: SOTONIA1_00248.
3) (3R)-3-Hydroxybutanoyl-[acyl-carrier protein] <=> But-2-enoyl-[acyl-carrier protein]. (3R)-3-Hydroxybutanoyl-[acyl-carrier protein] <=> But-2-enoyl-[acyl-carrier protein] + H2O (R04428, EC 4.2.1.59). Catalysed by 3-hydroxyacyl-[acyl-carrier-protein] dehydratase: SOTONIA1_00566.
4) But-2-enoyl-[acyl-carrier protein] <=> Butyryl-[acp]. Butyryl-[acp] + NAD+ <=> But-2-enoyl-[acyl-carrier protein] + NADH + H+ (R04429, EC 1.3.1.9). Catalysed by enoyl-[acyl-carrier protein] reductase I: SOTONIA1_00106. Alternatively: Butyryl-[acp] + NADP+ <=> But-2-enoyl-[acyl-carrier protein] + NADPH + H+ (R04430, EC 1.3.1.10). Catalysed by enoyl-[acyl-carrier protein] reductase I: SOTONIA1_00106.
5) Butyryl-[acp] + Malonyl-[acyl-carrier protein] => 3-Oxohexanoyl-[acp]. Butyryl-[acp] + Malonyl-[acyl-carrier protein] <=> 3-Oxohexanoyl-[acp] + CO2 + Acyl-carrier protein (R04952, EC 2.3.1.179). Catalysed by 3-oxoacyl-[acyl-carrier-protein] synthase II: SOTONIA1_00826.
6) 3-Oxohexanoyl-[acp] <=> (3R)-3-Hydroxyhexanoyl-[acyl-carrier protein]. (3R)-3-Hydroxyhexanoyl-[acyl-carrier protein] + NADP+ <=> 3-Oxohexanoyl-[acp] + NADPH + H+ (R04953, EC 1.1.1.100). Catalysed by 3-oxoacyl-[acyl-carrier protein] reductase: SOTONIA1_00248.
7) (3R)-3-Hydroxyhexanoyl-[acyl-carrier protein] <=> trans-Hex-2-enoyl-[acp]. (3R)-3-Hydroxyhexanoyl-[acyl-carrier protein] <=> trans-Hex-2-enoyl-[acp] + H2O (R04954, EC 4.2.1.59). Catalysed by 3-hydroxyacyl-[acyl-carrier-protein] dehydratase: SOTONIA1_00566.
8) trans-Hex-2-enoyl-[acp] <=> Hexanoyl-[acp]. Hexanoyl-[acp] + NAD+ <=> trans-Hex-2-enoyl-[acp] + NADH + H+ (R04955, EC 1.3.1.9). Catalysed by enoyl-[acyl-carrier protein] reductase I: SOTONIA1_00106. Alternatively: Hexanoyl-[acp] + NADP+ <=> trans-Hex-2-enoyl-[acp] + NADPH + H+ (R04956, EC 1.3.1.10). Catalysed by enoyl-[acyl-carrier protein] reductase I: SOTONIA1_00106.
9) Hexanoyl-[acp] + Malonyl-[acyl-carrier protein] => 3-Oxooctanoyl-[acp]. Hexanoyl-[acp] + Malonyl-[acyl-carrier protein] <=> 3-Oxooctanoyl-[acp] + CO2 + Acyl-carrier protein (R04957, EC 2.3.1.179). Catalysed by 3-oxoacyl-[acyl-carrier-protein] synthase II: SOTONIA1_00826.
10) 3-Oxooctanoyl-[acp] <=> (3R)-3-Hydroxyoctanoyl-[acyl-carrier protein]. (3R)-3-Hydroxyoctanoyl-[acyl-carrier protein] + NADP+ <=> 3-Oxooctanoyl-[acp] + NADPH + H+ (R04536, EC 1.1.1.100). Catalysed by 3-oxoacyl-[acyl-carrier protein] reductase: SOTONIA1_00248.
11) (3R)-3-Hydroxyoctanoyl-[acyl-carrier protein] <=> trans-Oct-2-enoyl-[acp]. (3R)-3-Hydroxyoctanoyl-[acyl-carrier protein] <=> trans-Oct-2-enoyl-[acp] + H2O (R04537, EC 4.2.1.59). Catalysed by 3-hydroxyacyl-[acyl-carrier-protein] dehydratase: SOTONIA1_00566.
12) trans-Oct-2-enoyl-[acp] <=> Octanoyl-[acp]. Octanoyl-[acp] + NAD+ <=> trans-Oct-2-enoyl-[acp] + NADH + H+ (R04958, EC 1.3.1.9). Catalysed by enoyl-[acyl-carrier protein] reductase I: SOTONIA1_00106. Alternatively: Octanoyl-[acp] + NADP+ <=> trans-Oct-2-enoyl-[acp] + NADPH + H+ (R04959, EC 1.3.1.10). Catalysed by enoyl-[acyl-carrier protein] reductase I: SOTONIA1_00106.
13) Octanoyl-[acp] + Malonyl-[acyl-carrier protein] => 3-Oxodecanoyl-[acp]. Octanoyl-[acp] + Malonyl-[acyl-carrier protein] <=> 3-Oxodecanoyl-[acp] + CO2 + Acyl-carrier protein (R04960, EC 2.3.1.179). Catalysed by 3-oxoacyl-[acyl-carrier-protein] synthase II: SOTONIA1_00826.
14) 3-Oxodecanoyl-[acp] <=> (3R)-3-Hydroxydecanoyl-[acyl-carrier protein]. (3R)-3-Hydroxydecanoyl-[acyl-carrier protein] + NADP+ <=> 3-Oxodecanoyl-[acp] + NADPH (R04534, EC 1.1.1.100). Catalysed by 3-oxoacyl-[acyl-carrier protein] reductase: SOTONIA1_00248.
15) (3R)-3-Hydroxydecanoyl-[acyl-carrier protein] <=> trans-Dec-2-enoyl-[acp]. (3R)-3-Hydroxydecanoyl-[acyl-carrier protein] <=> trans-Dec-2-enoyl-[acp] + H2O (R04535, EC 4.2.1.59). Catalysed by 3-hydroxyacyl-[acyl-carrier-protein] dehydratase: SOTONIA1_00566.
16) trans-Dec-2-enoyl-[acp] <=> Decanoyl-[acp]. Decanoyl-[acp] + NAD+ <=> trans-Dec-2-enoyl-[acp] + NADH + H+ (R04961, EC 1.3.1.9). Catalysed by enoyl-[acyl-carrier protein] reductase I: SOTONIA1_00106. Alternatively: Decanoyl-[acp] + NADP+ <=> trans-Dec-2-enoyl-[acp] + NADPH + H+ (R04962, EC 1.3.1.10). Catalysed by enoyl-[acyl-carrier protein] reductase I: SOTONIA1_00106.
17) Decanoyl-[acp] + Malonyl-[acyl-carrier protein] => 3-Oxododecanoyl-[acp]. Decanoyl-[acp] + Malonyl-[acyl-carrier protein] <=> 3-Oxododecanoyl-[acp] + CO2 + Acyl-carrier protein (R04963, EC 2.3.1.179). Catalysed by 3-oxoacyl-[acyl-carrier-protein] synthase II: SOTONIA1_00826.
18) 3-Oxododecanoyl-[acp] <=> (3R)-3-Hydroxydodecanoyl-[acyl-carrier protein]. (3R)-3-Hydroxydodecanoyl-[acyl-carrier protein] + NADP+ <=> 3-Oxododecanoyl-[acp] + NADPH + H+ (R04964, EC 1.1.1.100). Catalysed by 3-oxoacyl-[acyl-carrier protein] reductase: SOTONIA1_00248.
19) (3R)-3-Hydroxydodecanoyl-[acyl-carrier protein] <=> trans-Dodec-2-enoyl-[acp]. (3R)-3-Hydroxydodecanoyl-[acyl-carrier protein] <=> trans-Dodec-2-enoyl-[acp] + H2O (R04965, EC 4.2.1.59). Catalysed by 3-hydroxyacyl-[acyl-carrier-protein] dehydratase: SOTONIA1_00566.
20) trans-Dodec-2-enoyl-[acp] <=> Dodecanoyl-[acyl-carrier protein]. Dodecanoyl-[acyl-carrier protein] + NAD+ <=> trans-Dodec-2-enoyl-[acp] + NADH + H+ (R04724, EC 1.3.1.9). Catalysed by enoyl-[acyl-carrier protein] reductase I: SOTONIA1_00106. Alternatively: Dodecanoyl-[acyl-carrier protein] + NADP+ <=> trans-Dodec-2-enoyl-[acp] + NADPH + H+ (R04725, EC 1.3.1.10). Catalysed by enoyl-[acyl-carrier protein] reductase I: SOTONIA1_00106.
21) Dodecanoyl-[acyl-carrier protein] + Malonyl-[acyl-carrier protein] => 3-Oxotetradecanoyl-[acp]. Dodecanoyl-[acyl-carrier protein] + Malonyl-[acyl-carrier protein] <=> 3-Oxotetradecanoyl-[acp] + CO2 + Acyl-carrier protein (R04726, EC 2.3.1.179). Catalysed by 3-oxoacyl-[acyl-carrier-protein] synthase II: SOTONIA1_00826.
22) 3-Oxotetradecanoyl-[acp] <=> (3R)-3-Hydroxytetradecanoyl-[acyl-carrier protein]. (3R)-3-Hydroxytetradecanoyl-[acyl-carrier protein] + NADP+ <=> 3-Oxotetradecanoyl-[acp] + NADPH + H+ (R04566, EC 1.1.1.100). Catalysed by 3-oxoacyl-[acyl-carrier protein] reductase: SOTONIA1_00248.
23) (3R)-3-Hydroxytetradecanoyl-[acyl-carrier protein] <=> trans-Tetradec-2-enoyl-[acp]. (3R)-3-Hydroxytetradecanoyl-[acyl-carrier protein] <=> trans-Tetradec-2-enoyl-[acp] + H2O (R04568, EC 4.2.1.59). Catalysed by 3-hydroxyacyl-[acyl-carrier-protein] dehydratase: SOTONIA1_00566.
24) trans-Tetradec-2-enoyl-[acp] <=> Tetradecanoyl-[acp]. Tetradecanoyl-[acp] + NAD+ <=> trans-Tetradec-2-enoyl-[acp] + NADH + H+ (R04966, EC 1.3.1.9). Catalysed by enoyl-[acyl-carrier protein] reductase I: SOTONIA1_00106. Alternatively: Tetradecanoyl-[acp] + NADP+ <=> trans-Tetradec-2-enoyl-[acp] + NADPH + H+ (R04967, EC 1.3.1.10). Catalysed by enoyl-[acyl-carrier protein] reductase I: SOTONIA1_00106.
25) Tetradecanoyl-[acp] + Malonyl-[acyl-carrier protein] => 3-Oxohexadecanoyl-[acp]. Tetradecanoyl-[acp] + Malonyl-[acyl-carrier protein] <=> 3-Oxohexadecanoyl-[acp] + CO2 + Acyl-carrier protein (R04968, EC 2.3.1.179). Catalysed by 3-oxoacyl-[acyl-carrier-protein] synthase II: SOTONIA1_00826.
26) 3-Oxohexadecanoyl-[acp] <=> (3R)-3-Hydroxypalmitoyl-[acyl-carrier protein]. (3R)-3-Hydroxypalmitoyl-[acyl-carrier protein] + NADP+ <=> 3-Oxohexadecanoyl-[acp] + NADPH + H+ (R04543, EC 1.1.1.100). Catalysed by 3-oxoacyl-[acyl-carrier protein] reductase: SOTONIA1_00248.
27) (3R)-3-Hydroxypalmitoyl-[acyl-carrier protein] <=> trans-Hexadec-2-enoyl-[acp]. (3R)-3-Hydroxypalmitoyl-[acyl-carrier protein] <=> trans-Hexadec-2-enoyl-[acp] + H2O (R04544, EC 4.2.1.59). Catalysed by 3-hydroxyacyl-[acyl-carrier-protein] dehydratase: SOTONIA1_00566.
28) trans-Hexadec-2-enoyl-[acp] <=> Hexadecanoyl-[acp]. Hexadecanoyl-[acp] + NAD+ <=> trans-Hexadec-2-enoyl-[acp] + NADH + H+ (R04969, EC 1.3.1.9). Catalysed by enoyl-[acyl-carrier protein] reductase I: SOTONIA1_00106. Alternatively: Hexadecanoyl-[acp] + NADP+ <=> trans-Hexadec-2-enoyl-[acp] + NADPH + H+ (R04970, EC 1.3.1.10). Catalysed by enoyl-[acyl-carrier protein] reductase I: SOTONIA1_00106.

[Reaction sequence 2 (genes listed for only part of it)]
1) Acetyl-CoA <=> Malonyl-CoA. ATP + Acetyl-CoA + HCO3- <=> ADP + Orthophosphate + Malonyl-CoA (R00742, EC 6.4.1.2). Catalysed by acetyl-CoA carboxylase, biotin carboxylase subunit: SOTONIA1_00126; acetyl-CoA carboxylase carboxyl transferase subunit alpha: SOTONIA1_00276; acetyl-CoA carboxylase carboxyl transferase subunit beta: SOTONIA1_00304; acetyl-CoA carboxylase biotin carboxyl carrier protein: SOTONIA1_00125.
2) Malonyl-CoA => Malonyl-[acyl-carrier protein]. Malonyl-CoA + Acyl-carrier protein <=> CoA + Malonyl-[acyl-carrier protein] (R01626, EC 2.3.1.39). Catalysed by [acyl-carrier-protein] S-malonyltransferase: SOTONIA1_00249.
3) From the substrate of step 1: Acetyl-CoA => Acetyl-[acyl-carrier protein]. Reaction R01624. No gene is listed for this step.
4) Acetyl-[acyl-carrier protein] + Malonyl-[acyl-carrier protein] => Acetoacetyl-[acp]. Reaction R04355 (SOTONIA1_00826), as in step 1 of reaction sequence 1.
  Alternative to steps 3-4: Acetyl-CoA + Malonyl-[acyl-carrier protein] => Acetoacetyl-[acp]. Acetyl-CoA + Malonyl-[acyl-carrier protein] <=> Acetoacetyl-[acp] + CoA + CO2 (R10707, EC 2.3.1.180). Catalysed by 3-oxoacyl-[acyl-carrier-protein] synthase III: SOTONIA1_00250.

[Further reactions]
  Acyl-[acyl-carrier protein] + Malonyl-[acyl-carrier protein] => 3-Oxoacyl-[acyl-carrier protein]. Acyl-[acyl-carrier protein] + Malonyl-[acyl-carrier protein] <=> 3-Oxoacyl-[acyl-carrier protein] + CO2 + Acyl-carrier protein (R02768, EC 2.3.1.179). Catalysed by 3-oxoacyl-[acyl-carrier-protein] synthase II: SOTONIA1_00826.
  3-Oxoacyl-[acyl-carrier protein] <=> (3R)-3-Hydroxyacyl-[acyl-carrier protein]. (3R)-3-Hydroxyacyl-[acyl-carrier protein] + NADP+ <=> 3-Oxoacyl-[acyl-carrier protein] + NADPH + H+ (R02767, EC 1.1.1.100). Catalysed by 3-oxoacyl-[acyl-carrier protein] reductase: SOTONIA1_00248.
  (3R)-3-Hydroxyacyl-[acyl-carrier protein] <=> trans-2,3-Dehydroacyl-[acyl-carrier protein]. (3R)-3-Hydroxyacyl-[acyl-carrier protein] <=> trans-2,3-Dehydroacyl-[acyl-carrier protein] + H2O (R10208, EC 4.2.1.59). Catalysed by 3-hydroxyacyl-[acyl-carrier-protein] dehydratase: SOTONIA1_00566.
  trans-2,3-Dehydroacyl-[acyl-carrier protein] <=> Acyl-[acyl-carrier protein]. Acyl-[acyl-carrier protein] + NAD+ <=> trans-2,3-Dehydroacyl-[acyl-carrier protein] + NADH + H+ (R01403, EC 1.3.1.9). Catalysed by enoyl-[acyl-carrier protein] reductase I: SOTONIA1_00106.
  trans-2,3-Dehydroacyl-[acyl-carrier protein] <=> Acyl-[acyl-carrier protein]. Acyl-[acyl-carrier protein] + NADP+ <=> trans-2,3-Dehydroacyl-[acyl-carrier protein] + NADPH + H+ (R01404, EC 1.3.1.10). Catalysed by enoyl-[acyl-carrier protein] reductase I: SOTONIA1_00106.
  Hexadecanoyl-[acp] + Malonyl-[acyl-carrier protein] => 3-Oxostearoyl-[acp]. Hexadecanoyl-[acp] + Malonyl-[acyl-carrier protein] <=> 3-Oxostearoyl-[acp] + Acyl-carrier protein + CO2 (R07762, EC 2.3.1.179). Catalysed by 3-oxoacyl-[acyl-carrier-protein] synthase II: SOTONIA1_00826.
  3-Oxostearoyl-[acp] <=> (3R)-3-Hydroxyoctadecanoyl-[acyl-carrier protein]. 3-Oxostearoyl-[acp] + NADPH + H+ <=> (3R)-3-Hydroxyoctadecanoyl-[acyl-carrier protein] + NADP+ (R07763, EC 1.1.1.100). Catalysed by 3-oxoacyl-[acyl-carrier protein] reductase: SOTONIA1_00248.
  (3R)-3-Hydroxyoctadecanoyl-[acyl-carrier protein] <=> (2E)-Octadecenoyl-[acp]. (3R)-3-Hydroxyoctadecanoyl-[acyl-carrier protein] <=> (2E)-Octadecenoyl-[acp] + H2O (R07764, EC 2.3.1.-, 4.2.1.-). Catalysed by 3-hydroxyacyl-[acyl-carrier-protein] dehydratase: SOTONIA1_00566.
  (2E)-Octadecenoyl-[acp] <=> Octadecanoyl-[acyl-carrier protein]. (2E)-Octadecenoyl-[acp] + NADH + H+ <=> Octadecanoyl-[acyl-carrier protein] + NAD+ (R07765, EC 1.3.1.9). Catalysed by enoyl-[acyl-carrier protein] reductase I: SOTONIA1_00106.

[Compounds on the reference map, across all species]
Acetyl-CoA; Malonyl-CoA; Palmitoyl-CoA; Acyl-[acyl-carrier protein]; Acyl-carrier protein; Hexadecanoic acid; Malonate; Long-chain fatty acid; 3-Oxoacyl-[acyl-carrier protein]; trans-2,3-Dehydroacyl-[acyl-carrier protein]; (9Z)-Octadecenoic acid; Oleoyl-[acyl-carrier protein]; Malonyl-[acyl-carrier protein]; (3R)-3-Hydroxyacyl-[acyl-carrier protein]; Octadecanoic acid; Decanoic acid; Dodecanoic acid; Long-chain acyl-CoA; Acetyl-[acyl-carrier protein]; Octadecanoyl-[acyl-carrier protein]; cis-Dec-3-enoyl-[acp]; But-2-enoyl-[acyl-carrier protein]; (3R)-3-Hydroxybutanoyl-[acyl-carrier protein]; (3R)-3-Hydroxydecanoyl-[acyl-carrier protein]; (3R)-3-Hydroxyoctanoyl-[acyl-carrier protein]; (3R)-3-Hydroxypalmitoyl-[acyl-carrier protein]; (3R)-3-Hydroxytetradecanoyl-[acyl-carrier protein]; Dodecanoyl-[acyl-carrier protein]; Acetoacetyl-[acp]; Butyryl-[acp]; 3-Oxohexanoyl-[acp]; (3R)-3-Hydroxyhexanoyl-[acyl-carrier protein]; trans-Hex-2-enoyl-[acp]; Hexanoyl-[acp]; 3-Oxooctanoyl-[acp]; trans-Oct-2-enoyl-[acp]; Octanoyl-[acp]; 3-Oxodecanoyl-[acp]; trans-Dec-2-enoyl-[acp]; Decanoyl-[acp]; 3-Oxododecanoyl-[acp]; (3R)-3-Hydroxydodecanoyl-[acyl-carrier protein]; trans-Dodec-2-enoyl-[acp]; 3-Oxotetradecanoyl-[acp]; trans-Tetradec-2-enoyl-[acp]; Tetradecanoyl-[acp]; 3-Oxohexadecanoyl-[acp]; trans-Hexadec-2-enoyl-[acp]; Hexadecanoyl-[acp]; Octanoic acid; Tetradecanoic acid; (9Z)-Hexadecenoic acid; 3-Oxostearoyl-[acp]; (3R)-3-Hydroxyoctadecanoyl-[acyl-carrier protein]; (2E)-Octadecenoyl-[acp]; Hexadecenoyl-[acyl-carrier protein]; Long-chain acyl-[acyl-carrier protein]; n-7 Unsaturated acyl-[acyl-carrier protein]

This pathway is Fatty acid biosynthesis - Chlamydia trachomatis Ia/SotonIa1.
KEGG pathway ctrh00061
Class: Metabolism > Lipid metabolism

[Modules complete in this genome]
  Fatty acid biosynthesis, initiation (M00082)
  Fatty acid biosynthesis, elongation (M00083)

[Related pathways]
  Citrate cycle (TCA cycle); Glycerolipid metabolism; Glycerophospholipid metabolism; Pyruvate metabolism; Lipoic acid metabolism
